A KEGG organism pathway
Organism: Paraburkholderia sp. 22B1P (Prokaryotes > Bacteria > Betaproteobacteria > Paraburkholderia)
Projected from a reference pathway through KEGG orthologs, so not all of it need apply to this organism.
Only part of this genome's gene assignments is listed here. (part 7 of 10)

## Further reactions
3-Dehydroshikimate <=> 3,4-Dihydroxybenzoate. 3-Dehydroshikimate <=> 3,4-Dihydroxybenzoate + H2O (R01627, EC 4.2.1.118). Catalysed by 3-dehydroshikimate dehydratase: PBP221_16170.
Malonyl-[acyl-carrier protein] + Hexadecanoyl-[acp] <=> 3-Oxostearoyl-[acp]. Hexadecanoyl-[acp] + Malonyl-[acyl-carrier protein] <=> 3-Oxostearoyl-[acp] + Acyl-carrier protein + CO2 (R07762, EC 2.3.1.179, 2.3.1.41). Catalysed by 3-oxoacyl-[acyl-carrier-protein] synthase I: PBP221_07550, PBP221_07590; 3-oxoacyl-[acyl-carrier-protein] synthase II: PBP221_07580, fabF.
3-Oxostearoyl-[acp] <=> (3R)-3-Hydroxyoctadecanoyl-[acyl-carrier protein]. 3-Oxostearoyl-[acp] + NADPH + H+ <=> (3R)-3-Hydroxyoctadecanoyl-[acyl-carrier protein] + NADP+ (R07763, EC 1.1.1.100). Catalysed by 3-oxoacyl-[acyl-carrier protein] reductase: PBP221_03560, PBP221_05730, PBP221_07570, fabG, PBP221_15200, PBP221_19680, PBP221_22840, PBP221_23910, PBP221_46320, PBP221_48460, PBP221_57850, PBP221_59020, PBP221_64140, PBP221_64930, PBP221_69040, PBP221_79000, PBP221_82890, PBP221_86110.
(3R)-3-Hydroxyoctadecanoyl-[acyl-carrier protein] <=> (2E)-Octadecenoyl-[acp]. (3R)-3-Hydroxyoctadecanoyl-[acyl-carrier protein] <=> (2E)-Octadecenoyl-[acp] + H2O (R07764, EC 2.3.1.-, 4.2.1.-). Catalysed by 3-hydroxyacyl-[acyl-carrier-protein] dehydratase: fabZ.
(2E)-Octadecenoyl-[acp] <=> Octadecanoyl-[acyl-carrier protein]. (2E)-Octadecenoyl-[acp] + NADH + H+ <=> Octadecanoyl-[acyl-carrier protein] + NAD+ (R07765, EC 1.3.1.9). Catalysed by enoyl-[acyl-carrier protein] reductase I: fabI; enoyl-[acyl-carrier protein] reductase II: PBP221_48640.
Retinol <=> Retinal. Retinol + NAD+ <=> Retinal + NADH + H+ (R02124, EC 1.1.1.1). Catalysed by alcohol dehydrogenase: PBP221_76110; S-(hydroxymethyl)glutathione dehydrogenase / alcohol dehydrogenase: PBP221_05010; alcohol dehydrogenase, propanol-preferring: PBP221_48400, PBP221_58070, PBP221_68470.
CoA <=> Acyl-carrier protein. CoA + Apo-[acyl-carrier protein] <=> Adenosine 3',5'-bisphosphate + Acyl-carrier protein (R01625, EC 2.7.8.7). Catalysed by holo-[acyl-carrier protein] synthase: acpS (PBP221_09110).
Acetoacetyl-CoA <=> Acetoacetate. Succinyl-CoA + Acetoacetate <=> Succinate + Acetoacetyl-CoA (R00410, EC 2.8.3.5). Catalysed by 3-oxoacid CoA-transferase subunit A: PBP221_10360; 3-oxoacid CoA-transferase subunit B: PBP221_10370.
Acetoacetyl-CoA <=> Acetoacetate. ATP + Acetoacetate + CoA <=> AMP + Diphosphate + Acetoacetyl-CoA (R01357, EC 6.2.1.16). Catalysed by acetoacetyl-CoA synthetase: PBP221_58240.
Acetoacetyl-CoA <=> (S)-3-Hydroxybutanoyl-CoA. (S)-3-Hydroxybutanoyl-CoA + NADP+ <=> Acetoacetyl-CoA + NADPH + H+ (R01976, EC 1.1.1.157). Catalysed by 3-hydroxybutyryl-CoA dehydrogenase: PBP221_22130, PBP221_35400, PBP221_66760, PBP221_67620.
(R)-3-Hydroxybutanoyl-CoA <=> Poly-beta-hydroxybutyrate. n (R)-3-Hydroxybutanoyl-CoA <=> Poly-beta-hydroxybutyrate + n CoA (R04254, EC 2.3.1.304). Catalysed by poly[(R)-3-hydroxyalkanoate] polymerase subunit PhaC: phaC (PBP221_17940), phaC (PBP221_49150), PBP221_66510.
Poly-beta-hydroxybutyrate <=> (R)-3-((R)-3-Hydroxybutanoyloxy)butanoate. Poly-beta-hydroxybutyrate + H2O <=> Poly[(R)-3-hydroxybutanoate]x + (R)-3-((R)-3-Hydroxybutanoyloxy)butanoate (R05118, EC 3.1.1.75). Catalysed by poly(3-hydroxybutyrate) depolymerase: phaZ (PBP221_23170), phaZ (PBP221_35420).
(R)-3-((R)-3-Hydroxybutanoyloxy)butanoate <=> (R)-3-Hydroxybutanoate. (R)-3-((R)-3-Hydroxybutanoyloxy)butanoate + H2O <=> 2 (R)-3-Hydroxybutanoate (R00048, EC 3.1.1.22). Catalysed by hydroxybutyrate-dimer hydrolase: PBP221_25850.
3-Oxopropanoate <=> beta-Alanine. L-Alanine + 3-Oxopropanoate <=> Pyruvate + beta-Alanine (R00907, EC 2.6.1.18). Catalysed by beta-alanine--pyruvate transaminase: PBP221_54450.
3-Oxopropanoate <=> beta-Alanine. beta-Alanine + 2-Oxoglutarate <=> 3-Oxopropanoate + L-Glutamate (R00908, EC 2.6.1.19). Catalysed by 4-aminobutyrate aminotransferase: PBP221_51590.
Propanoyl-CoA <=> Propanoyl phosphate. Propanoyl-CoA + Orthophosphate <=> Propanoyl phosphate + CoA (R00921, EC 2.3.1.8). Catalysed by phosphate acetyltransferase: PBP221_38860.
Methylmalonate <=> (R)-Methylmalonyl-CoA. Methylmalonate + CoA + ATP <=> (R)-Methylmalonyl-CoA + AMP + Diphosphate (R03383, EC 6.2.1.-). Catalysed by malonyl-CoA/methylmalonyl-CoA synthetase: PBP221_76560.
Propanoyl-CoA <=> 2-Methylacetoacetyl-CoA. Propanoyl-CoA + Acetyl-CoA <=> CoA + 2-Methylacetoacetyl-CoA (R00927, EC 2.3.1.16). Catalysed by acetyl-CoA acyltransferase: PBP221_04030, PBP221_16700, PBP221_57880, PBP221_58280.
2-Chloro-3-oxoadipate <=> 2,5-Dichloro-4-oxohex-2-enedioate. 2,5-Dichloro-4-oxohex-2-enedioate + 2 NADH + 2 H+ <=> 2-Chloro-3-oxoadipate + Hydrochloric acid + 2 NAD+ (R06848, EC 1.3.1.32). Catalysed by maleylacetate reductase: tfdF (PBP221_13480), PBP221_39860.
2,5-Dichloro-4-oxohex-2-enedioate <=> 2,5-Dichloro-carboxymethylenebut-2-en-4-olide. 2,5-Dichloro-carboxymethylenebut-2-en-4-olide + H2O <=> 2,5-Dichloro-4-oxohex-2-enedioate (R06835, EC 3.1.1.45). Catalysed by carboxymethylenebutenolidase: tfdE (PBP221_13470), PBP221_36430.
2,5-Dichloro-carboxymethylenebut-2-en-4-olide <=> 2,3,5-Trichloro-cis,cis-muconate. 2,3,5-Trichloro-cis,cis-muconate <=> 2,5-Dichloro-carboxymethylenebut-2-en-4-olide + Hydrochloric acid (R06834, EC 5.5.1.7). Catalysed by chloromuconate cycloisomerase: tfdD (PBP221_13460).
Fumarate <=> L-Aspartate. L-Aspartate <=> Fumarate + Ammonia (R00490, EC 4.3.1.1). Catalysed by aspartate ammonia-lyase: aspA (PBP221_54920).
L-Glutamate <=> L-Glutamine. L-Glutamine + H2O <=> L-Glutamate + Ammonia (R00256, EC 3.5.1.2, 3.5.1.38, 6.3.5.5). Catalysed by glutaminase: PBP221_68460; carbamoyl-phosphate synthase large subunit: carB; carbamoyl-phosphate synthase small subunit: carA; glutamin-(asparagin-)ase: PBP221_70920.
L-Glutamate <=> D-Glutamate (R00260, EC 5.1.1.3). Catalysed by glutamate racemase: murI (PBP221_21730).
2-Oxoglutarate <=> L-Glutamate. 2 L-Glutamate + NADP+ <=> L-Glutamine + 2-Oxoglutarate + NADPH + H+ (R00114, EC 1.4.1.13). Catalysed by glutamate synthase (NADPH) large chain: PBP221_29790; glutamate synthase (NADPH) small chain: PBP221_29780.
L-Glutamate <=> (S)-1-Pyrroline-5-carboxylate. (S)-1-Pyrroline-5-carboxylate + NAD+ + 2 H2O <=> L-Glutamate + NADH + H+ (R00707, EC 1.2.1.88). Catalysed by 1-pyrroline-5-carboxylate dehydrogenase: pruA; RHH-type transcriptional regulator, proline utilization regulon repressor / proline dehydrogenase / delta 1-pyrroline-5-carboxylate dehydrogenase: putA.
2-Oxoglutarate <=> L-Glutamate. L-Glutamate + NAD+ + H2O <=> 2-Oxoglutarate + Ammonia + NADH + H+ (R00243, EC 1.4.1.2, 1.4.1.3). Catalysed by glutamate dehydrogenase (NAD(P)+): PBP221_27570; glutamate dehydrogenase: PBP221_51430.
Glyoxylate <=> 2-Hydroxy-3-oxopropanoate. 2 Glyoxylate <=> 2-Hydroxy-3-oxopropanoate + CO2 (R00013, EC 4.1.1.47). Catalysed by tartronate-semialdehyde synthase: gcl (PBP221_18600).
2-Hydroxy-3-oxopropanoate <=> 2-Dehydro-3-deoxy-D-glucarate. 2-Hydroxy-3-oxopropanoate + Pyruvate <=> 2-Dehydro-3-deoxy-D-glucarate (R03277, EC 4.1.2.20). Catalysed by 2-dehydro-3-deoxyglucarate aldolase: PBP221_00400, garL (PBP221_72720).
Glyoxylate <=> Glycolate. Glycolate + NADP+ <=> Glyoxylate + NADPH + H+ (R00465, EC 1.1.1.79). Catalysed by glyoxylate/hydroxypyruvate/2-ketogluconate reductase: PBP221_08770, PBP221_14730; glyoxylate/hydroxypyruvate reductase: PBP221_02000, PBP221_74680.
L-erythro-4-Hydroxyglutamate <=> L-1-Pyrroline-3-hydroxy-5-carboxylate. L-1-Pyrroline-3-hydroxy-5-carboxylate + NAD+ + 2 H2O <=> L-erythro-4-Hydroxyglutamate + NADH + H+ (R04444, EC 1.2.1.88). Catalysed by 1-pyrroline-5-carboxylate dehydrogenase: pruA; RHH-type transcriptional regulator, proline utilization regulon repressor / proline dehydrogenase / delta 1-pyrroline-5-carboxylate dehydrogenase: putA.
L-erythro-4-Hydroxyglutamate <=> L-1-Pyrroline-3-hydroxy-5-carboxylate. L-1-Pyrroline-3-hydroxy-5-carboxylate + NADP+ + 2 H2O <=> L-erythro-4-Hydroxyglutamate + NADPH + H+ (R04445, EC 1.2.1.88). Catalysed by 1-pyrroline-5-carboxylate dehydrogenase: pruA; RHH-type transcriptional regulator, proline utilization regulon repressor / proline dehydrogenase / delta 1-pyrroline-5-carboxylate dehydrogenase: putA.
L-erythro-4-Hydroxyglutamate <=> L-4-Hydroxyglutamate semialdehyde. L-erythro-4-Hydroxyglutamate + NADH + H+ <=> L-4-Hydroxyglutamate semialdehyde + NAD+ + H2O (R05051, EC 1.2.1.88). Catalysed by 1-pyrroline-5-carboxylate dehydrogenase: pruA; RHH-type transcriptional regulator, proline utilization regulon repressor / proline dehydrogenase / delta 1-pyrroline-5-carboxylate dehydrogenase: putA.
Glyoxylate <=> Glycolate. Glycolate + Acceptor <=> Glyoxylate + Reduced acceptor (R00476, EC 1.1.99.14). Catalysed by glycolate dehydrogenase FAD-linked subunit: PBP221_26940, glcD; glycolate dehydrogenase FAD-binding subunit: glcE; glycolate dehydrogenase iron-sulfur subunit: glcF.
L-Serine + Glyoxylate <=> Glycine + Hydroxypyruvate. L-Serine + Pyruvate <=> Hydroxypyruvate + L-Alanine (R00585, EC 2.6.1.51). Catalysed by alanine-glyoxylate transaminase / serine-glyoxylate transaminase / serine-pyruvate transaminase: PBP221_34800.
Glycolaldehyde <=> Glycolate. Glycolaldehyde + NAD+ + H2O <=> Glycolate + NADH + H+ (R01333, EC 1.2.1.21). Catalysed by lactaldehyde dehydrogenase / glycolaldehyde dehydrogenase: aldA (PBP221_53060).
Pyridoxine <=> Pyridoxine phosphate. ATP + Pyridoxine <=> ADP + Pyridoxine phosphate (R01909, EC 2.7.1.35). Catalysed by pyridoxine kinase: pdxY (PBP221_20890).
Pyridoxine <=> Pyridoxine phosphate. Pyridoxine + Orthophosphate <=> Pyridoxine phosphate + H2O (R01911, EC 3.1.3.74). Catalysed by sugar-phosphatase / pyridoxal phosphatase: PBP221_31850.
Hydroxypyruvate <=> 2-Hydroxy-3-oxopropanoate (R01394, EC 5.3.1.22). Catalysed by hydroxypyruvate isomerase: hyi (PBP221_18610), hyi (PBP221_46030).
Glycine <=> L-2-Amino-3-oxobutanoic acid. Acetyl-CoA + Glycine <=> CoA + L-2-Amino-3-oxobutanoic acid (R00371, EC 2.3.1.29). Catalysed by glycine C-acetyltransferase: PBP221_59570.
Glycine <=> L-Threonine. L-Threonine <=> Glycine + Acetaldehyde (R00751, EC 4.1.2.48). Catalysed by threonine aldolase: PBP221_09850, ltaE (PBP221_52010).
L-Threonine <=> L-2-Amino-3-oxobutanoic acid. L-Threonine + NAD+ <=> L-2-Amino-3-oxobutanoic acid + NADH + H+ (R01465, EC 1.1.1.103). Catalysed by threonine 3-dehydrogenase: tdh (PBP221_59560).
Ammonia <=> Carbamoyl phosphate. ATP + Ammonia + HCO3- <=> ADP + Carbamoyl phosphate + H2O (R00150, EC 2.7.2.2). Catalysed by carbamate kinase: arcC (PBP221_48940).
alpha-Aminopropiononitrile <=> Alanine. alpha-Aminopropiononitrile + 2 H2O <=> Alanine + Ammonia (R03542, EC 3.5.5.1). Catalysed by nitrilase: PBP221_45040, PBP221_57770, PBP221_69070.
gamma-Amino-gamma-cyanobutanoate <=> Glutamate. gamma-Amino-gamma-cyanobutanoate + 2 H2O <=> Glutamate + Ammonia (R01887, EC 3.5.5.1). Catalysed by nitrilase: PBP221_45040, PBP221_57770, PBP221_69070.
L-Aspartate <=> D-Aspartate (R00491, EC 5.1.1.13). Catalysed by aspartate racemase: PBP221_46820, PBP221_54930.
Acetate <=> Acetyl adenylate. ATP + Acetate <=> Diphosphate + Acetyl adenylate (R00316, EC 6.2.1.1). Catalysed by acetyl-CoA synthetase: PBP221_21540, acs, PBP221_49800.
Acetyl adenylate <=> Acetyl-CoA. Acetyl adenylate + CoA <=> AMP + Acetyl-CoA (R00236, EC 6.2.1.1). Catalysed by acetyl-CoA synthetase: PBP221_21540, acs, PBP221_49800.
Acetaldehyde <=> Acetate. Acetaldehyde + NAD+ + H2O <=> Acetate + NADH + H+ (R00710, EC 1.2.1.3). Catalysed by aldehyde dehydrogenase (NAD+): PBP221_05820, PBP221_14380, PBP221_21250, PBP221_23900, PBP221_38610, PBP221_39850, PBP221_40040, PBP221_41390, PBP221_51180, PBP221_62910, PBP221_68720, PBP221_74800, PBP221_75020.
Phosphonoacetaldehyde <=> Phosphonoacetate. Phosphonoacetaldehyde + NAD+ + H2O <=> Phosphonoacetate + NADH + H+ (R04251, EC 1.2.1.-). Catalysed by phosphonoacetaldehyde dehydrogenase: phnY (PBP221_41820), phnY (PBP221_61740).
Phosphonoacetate <=> Acetate. Phosphonoacetate + H2O <=> Acetate + Orthophosphate (R00318, EC 3.11.1.2). Catalysed by phosphonoacetate hydrolase: phnA (PBP221_41810), phnA (PBP221_61750).
Methylphosphonate <=> alpha-D-Ribose 1-methylphosphonate 5-triphosphate. ATP + Methylphosphonate <=> alpha-D-Ribose 1-methylphosphonate 5-triphosphate + Adenine (R10185, EC 2.7.8.37). Catalysed by alpha-D-ribose 1-methylphosphonate 5-triphosphate synthase subunit PhnL: phnL (PBP221_51810); alpha-D-ribose 1-methylphosphonate 5-triphosphate synthase subunit PhnI: PBP221_51780; alpha-D-ribose 1-methylphosphonate 5-triphosphate synthase subunit PhnH: phnH (PBP221_51770); alpha-D-ribose 1-methylphosphonate 5-triphosphate synthase subunit PhnG: phnG (PBP221_51760).
alpha-D-Ribose 1-methylphosphonate 5-triphosphate <=> alpha-D-Ribose 1-methylphosphonate 5-phosphate. alpha-D-Ribose 1-methylphosphonate 5-triphosphate + H2O <=> alpha-D-Ribose 1-methylphosphonate 5-phosphate + Diphosphate (R10186, EC 3.6.1.63). Catalysed by alpha-D-ribose 1-methylphosphonate 5-triphosphate diphosphatase: PBP221_51820.
alpha-D-Ribose 1-methylphosphonate 5-phosphate <=> alpha-D-Ribose 1,2-cyclic phosphate 5-phosphate. alpha-D-Ribose 1-methylphosphonate 5-phosphate + S-Adenosyl-L-methionine + Reduced acceptor <=> alpha-D-Ribose 1,2-cyclic phosphate 5-phosphate + Methane + L-Methionine + 5'-Deoxyadenosine + Acceptor (R10204, EC 4.7.1.1). Catalysed by alpha-D-ribose 1-methylphosphonate 5-phosphate C-P lyase: PBP221_51790.
D-Ribose 1,5-bisphosphate <=> 5-Phospho-alpha-D-ribose 1-diphosphate. D-Ribose 1,5-bisphosphate + ATP <=> 5-Phospho-alpha-D-ribose 1-diphosphate + ADP (R06836, EC 2.7.4.23). Catalysed by ribose 1,5-bisphosphokinase: phnN (PBP221_51730).
(S)-Lactate <=> Lactoyl-CoA. Lactoyl-CoA + Propanoate <=> (S)-Lactate + Propanoyl-CoA (R01449, EC 2.8.3.1). Catalysed by propionate CoA-transferase: PBP221_34990, PBP221_82190.
Methylglyoxal <=> Pyruvate. Methylglyoxal + NAD+ + H2O <=> Pyruvate + NADH + H+ (R00203, EC 1.2.1.22). Catalysed by lactaldehyde dehydrogenase / glycolaldehyde dehydrogenase: aldA.
Pyruvate <=> (R)-Lactate. (R)-Lactate + 2 Ferricytochrome c <=> Pyruvate + 2 Ferrocytochrome c + 2 H+ (R00197, EC 1.1.2.4). Catalysed by D-lactate dehydrogenase (cytochrome): PBP221_26930.
Acetyl phosphate <=> Acetate. Acetyl phosphate + H2O <=> Acetate + Orthophosphate (R00317, EC 3.6.1.7). Catalysed by acylphosphatase: PBP221_33340.
Pyruvate <=> Acetyl-CoA. Pyruvate + CoA + NAD+ <=> Acetyl-CoA + CO2 + NADH + H+ (R00209, EC 1.2.1.104). Catalysed by pyruvate dehydrogenase E1 component: aceE (PBP221_11320), mdeB (PBP221_21520); dihydrolipoyl dehydrogenase: lpdA, PBP221_46650; pyruvate dehydrogenase E2 component (dihydrolipoyllysine-residue acetyltransferase): aceF (PBP221_11330), PBP221_51620.
Pyruvate <=> (R)-Lactate. (R)-Lactate + NAD+ <=> Pyruvate + NADH + H+ (R00704, EC 1.1.1.28). Catalysed by D-lactate dehydrogenase: PBP221_26000.
Pyruvate <=> L-Cysteine. L-Cysteine + H2O <=> Hydrogen sulfide + Pyruvate + Ammonia (R00782, EC 4.4.1.13). Catalysed by cysteine-S-conjugate beta-lyase: PBP221_17850.
L-Cystine <=> Thiocysteine. L-Cystine + H2O <=> Pyruvate + Ammonia + Thiocysteine (R02408, EC 4.4.1.13). Catalysed by cysteine-S-conjugate beta-lyase: PBP221_17850.
L-Cysteate <=> Pyruvate. L-Cysteate + H2O <=> Pyruvate + HSO3- + Ammonia (R07634, EC 4.4.1.25). Catalysed by L-cysteate sulfo-lyase: PBP221_67780.
D-Alanine <=> D-Alanyl-D-alanine. ATP + 2 D-Alanine <=> ADP + Orthophosphate + D-Alanyl-D-alanine (R01150, EC 6.3.2.4). Catalysed by D-alanine-D-alanine ligase: PBP221_28530.
Pyruvate <=> Mercaptopyruvate. Mercaptopyruvate + Thioredoxin <=> Hydrogen sulfide + Pyruvate + Thioredoxin disulfide (R03105, EC 2.8.1.2). Catalysed by thiosulfate/3-mercaptopyruvate sulfurtransferase: PBP221_36440.
L-Cysteine <=> D-Cysteine (R00903, EC 5.1.1.10). Catalysed by amino-acid racemase: PBP221_11230.
Pyruvate <=> Acetate. Pyruvate + Ubiquinone + H2O <=> Acetate + Ubiquinol + CO2 (R03145, EC 1.2.5.1). Catalysed by pyruvate dehydrogenase (quinone): poxB (PBP221_42080), PBP221_84080.
3-Sulfino-L-alanine <=> Sulfur dioxide. 3-Sulfino-L-alanine <=> L-Alanine + Sulfur dioxide (R00863, EC 4.1.1.12). Catalysed by aspartate 4-decarboxylase: PBP221_25960.
L-Cysteine + [Enzyme]-cysteine <=> [Enzyme]-S-sulfanylcysteine. [Enzyme]-cysteine + L-Cysteine <=> [Enzyme]-S-sulfanylcysteine + L-Alanine (R07460, EC 2.8.1.7). Catalysed by cysteine desulfurase: PBP221_11440.
Phosphoenolpyruvate <=> Pyruvate. Nucleoside triphosphate + Pyruvate <=> NDP + Phosphoenolpyruvate (R02320, EC 2.7.1.40). Catalysed by pyruvate kinase: pyk.
Oxaloacetate <=> L-Aspartate. L-Aspartate + H2O + Oxygen <=> Oxaloacetate + Ammonia + Hydrogen peroxide (R00357, EC 1.4.3.16). Catalysed by L-aspartate oxidase: nadB.
Glyoxylate <=> Glycolate. Glycolate + NAD+ <=> Glyoxylate + NADH + H+ (R00717, EC 1.1.1.29). Catalysed by glycerate dehydrogenase: PBP221_72840.
2-Oxoglutarate <=> Succinyl-CoA. 2-Oxoglutarate + CoA + NAD+ <=> Succinyl-CoA + CO2 + NADH + H+ (R08549, EC 1.2.1.105). Catalysed by 2-oxoglutarate dehydrogenase E1 component: PBP221_20040, PBP221_62480; dihydrolipoyl dehydrogenase: lpdA, PBP221_46650; 2-oxoglutarate dehydrogenase E2 component (dihydrolipoamide succinyltransferase): odhB.
D-Glutamate <=> D-Glutamine. D-Glutamine + H2O <=> D-Glutamate + Ammonia (R01579, EC 3.5.1.2, 3.5.1.38). Catalysed by glutaminase: PBP221_68460; glutamin-(asparagin-)ase: PBP221_70920.
L-Glutamine <=> D-Glutamine (R00579, EC 5.1.1.10). Catalysed by amino-acid racemase: PBP221_11230.
(3S)-Citramalyl-CoA <=> Itaconyl-CoA. (3S)-Citramalyl-CoA <=> Itaconyl-CoA + H2O (R02491, EC 4.2.1.56). Catalysed by itaconyl-CoA hydratase: PBP221_86670.
(3S)-Citramalyl-CoA <=> (S)-2-Methylmalate. Succinyl-CoA + (S)-2-Methylmalate <=> Succinate + (3S)-Citramalyl-CoA (R03154, EC 2.8.3.22). Catalysed by itaconate CoA-transferase: PBP221_71770.
trans,trans-Farnesyl diphosphate <=> Squalene. 2 trans,trans-Farnesyl diphosphate + NADPH + H+ <=> Squalene + 2 Diphosphate + NADP+ (R06223, EC 2.5.1.21). Catalysed by farnesyl-diphosphate farnesyltransferase: PBP221_45520.
Long-chain acyl-[acyl-carrier protein] <=> 5'-Methylthioadenosine. Acyl-[acyl-carrier protein] + S-Adenosyl-L-methionine <=> Acyl-carrier protein + 5'-Methylthioadenosine + N-Acyl-L-homoserine lactone (R08940, EC 2.3.1.184). Catalysed by acyl homoserine lactone synthase: PBP221_54750.
Succinate semialdehyde <=> 2,4-Dihydroxyhept-2-enedioate. Succinate semialdehyde + Pyruvate <=> 2,4-Dihydroxyhept-2-enedioate (R01647, EC 4.1.2.52). Catalysed by 4-hydroxy-2-oxoheptanedioate aldolase: PBP221_46060, hpaI (PBP221_54880), PBP221_61540.
4-Hydroxybutanoic acid <=> Succinate semialdehyde. 4-Hydroxybutanoic acid + NAD+ <=> Succinate semialdehyde + NADH + H+ (R01644, EC 1.1.1.61). Catalysed by 4-hydroxybutyrate dehydrogenase: PBP221_09860, PBP221_48490, PBP221_58650.
2-Methylpropanoyl-CoA <=> 2-Methylprop-2-enoyl-CoA. 2-Methylpropanoyl-CoA + Acceptor <=> 2-Methylprop-2-enoyl-CoA + Reduced acceptor (R02661, EC 1.3.8.1, 1.3.8.7). Catalysed by butyryl-CoA dehydrogenase: PBP221_02100; acyl-CoA dehydrogenase: PBP221_05770, PBP221_22170, PBP221_41540, PBP221_71760, PBP221_78950.
2-Methylprop-2-enoyl-CoA <=> (S)-3-Hydroxyisobutyryl-CoA. 2-Methylprop-2-enoyl-CoA + H2O <=> (S)-3-Hydroxyisobutyryl-CoA (R04224, EC 4.2.1.17). Catalysed by enoyl-CoA hydratase: PBP221_28710, PBP221_48610, PBP221_58690.
(S)-3-Hydroxyisobutyrate <=> (S)-Methylmalonate semialdehyde. (S)-3-Hydroxyisobutyrate + NAD+ <=> (S)-Methylmalonate semialdehyde + NADH + H+ (R05066, EC 1.1.1.31). Catalysed by 3-hydroxyisobutyrate dehydrogenase: mmsB (PBP221_49780), PBP221_68750, PBP221_86200.
(S)-Methylmalonate semialdehyde <=> Propanoyl-CoA. (S)-Methylmalonate semialdehyde + CoA + NAD+ <=> Propanoyl-CoA + CO2 + NADH + H+ (R00935, EC 1.2.1.27). Catalysed by malonate-semialdehyde dehydrogenase (acetylating) / methylmalonate-semialdehyde dehydrogenase: PBP221_32520, PBP221_49790, PBP221_65860, PBP221_67680.
(S)-Methylmalonate semialdehyde <=> Methylmalonate. (S)-Methylmalonate semialdehyde + NAD+ + H2O <=> Methylmalonate + NADH + H+ (R03869, EC 1.2.1.3). Catalysed by aldehyde dehydrogenase (NAD+): PBP221_05820, PBP221_14380, PBP221_21250, PBP221_23900, PBP221_38610, PBP221_39850, PBP221_40040, PBP221_41390, PBP221_51180, PBP221_62910, PBP221_68720, PBP221_74800, PBP221_75020.
(S)-Methylmalonate semialdehyde <=> L-3-Aminoisobutanoate. L-Alanine + (S)-Methylmalonate semialdehyde <=> Pyruvate + L-3-Aminoisobutanoate (R04187, EC 2.6.1.18). Catalysed by beta-alanine--pyruvate transaminase: PBP221_54450.
Phosphatidylcholine <=> Phosphatidate. Phosphatidylcholine + H2O <=> Phosphatidate + Choline (R01310, EC 3.1.4.4). Catalysed by phospholipase D1/2: PBP221_45920.
D-Phenylalanine <=> Phenylpyruvate. D-Phenylalanine + H2O + Quinone <=> Phenylpyruvate + Ammonia + Hydroquinone (R01374, EC 1.4.5.1). Catalysed by D-amino-acid dehydrogenase: PBP221_08250, PBP221_29760, PBP221_37190, PBP221_40140.
Phenylpyruvate <=> 2-Hydroxyphenylacetate. Phenylpyruvate + Oxygen <=> 2-Hydroxyphenylacetate + CO2 (R01372, EC 1.13.11.27). Catalysed by 4-hydroxyphenylpyruvate dioxygenase: hppD, PBP221_53470.
2-Phenylacetamide <=> Phenylacetic acid. 2-Phenylacetamide + H2O <=> Phenylacetic acid + Ammonia (R02540, EC 3.5.1.4). Catalysed by amidase: PBP221_01130, PBP221_15210, PBP221_41370, PBP221_45340, PBP221_64590, PBP221_66060, PBP221_70340, PBP221_76540, PBP221_76770.
Phenylacetic acid <=> Phenylacetaldehyde. Phenylacetaldehyde + NAD+ + H2O <=> Phenylacetic acid + NADH + H+ (R02536, EC 1.2.1.39). Catalysed by phenylacetaldehyde dehydrogenase: PBP221_37240, PBP221_52610.
Benzene-1,2,4-triol <=> 2-Maleylacetate. Benzene-1,2,4-triol + Oxygen <=> 2-Maleylacetate (R03891, EC 1.13.11.37). Catalysed by hydroxyquinol 1,2-dioxygenase: PBP221_39870.
Benzene-1,2,4-triol <=> 3-Hydroxy-cis,cis-muconate. Benzene-1,2,4-triol + Oxygen <=> 3-Hydroxy-cis,cis-muconate (R04061, EC 1.13.11.37). Catalysed by hydroxyquinol 1,2-dioxygenase: PBP221_39870.
3-Fumarylpyruvate <=> Fumarate + Pyruvate. 3-Fumarylpyruvate + H2O <=> Fumarate + Pyruvate (R01085, EC 3.7.1.20). Catalysed by fumarylpyruvate hydrolase: PBP221_03200.
L-Phenylalanine <=> 2-Phenylacetamide. L-Phenylalanine + Oxygen <=> 2-Phenylacetamide + CO2 (R00698, EC 1.11.1.21). Catalysed by catalase-peroxidase: katG (PBP221_71220), katG (PBP221_80760).
L-Phenylalanine <=> L-Tyrosine. Tetrahydrobiopterin + L-Phenylalanine + Oxygen <=> Dihydrobiopterin + L-Tyrosine + H2O (R01795, EC 1.14.16.1). Catalysed by phenylalanine-4-hydroxylase: phhA (PBP221_32560).
4-Hydroxyphenylacetaldehyde <=> 4-Hydroxyphenylacetate. 4-Hydroxyphenylacetaldehyde + NAD+ + H2O <=> 4-Hydroxyphenylacetate + NADH + H+ (R02695, EC 1.2.1.39). Catalysed by phenylacetaldehyde dehydrogenase: PBP221_37240, PBP221_52610.
4-Hydroxyphenylacetate <=> 3,4-Dihydroxyphenylacetate. 4-Hydroxyphenylacetate + Oxygen + NADH + H+ <=> 3,4-Dihydroxyphenylacetate + NAD+ + H2O (R02698, EC 1.14.14.9). Catalysed by flavin reductase (NADH): hpaC.
Mandelonitrile <=> Prunasin. Prunasin + H2O <=> Mandelonitrile + D-Glucose (R02558, EC 3.2.1.21). Catalysed by beta-glucosidase: PBP221_45720.
Prunasin <=> Amygdalin. Prunasin + D-Glucose <=> Amygdalin + H2O (R02985, EC 3.2.1.21). Catalysed by beta-glucosidase: PBP221_45720.
Quercetin <=> Isoquercitrin. Isoquercitrin + H2O <=> Quercetin + beta-D-Glucose (R13065, EC 3.2.1.21). Catalysed by beta-glucosidase: PBP221_45720.
Ferulate <=> Feruloyl-CoA. Ferulate + CoA + ATP <=> Feruloyl-CoA + Products of ATP breakdown (R05744, EC 6.2.1.34). Catalysed by trans-feruloyl-CoA synthase: PBP221_05780, PBP221_58270.
4-Coumaryl alcohol <=> p-Hydroxyphenyl lignin (R04007, EC 1.11.1.21). Catalysed by catalase-peroxidase: katG.
Coniferyl alcohol <=> Guaiacyl lignin (R02596, EC 1.11.1.21). Catalysed by catalase-peroxidase: katG.
Sinapyl alcohol <=> Syringyl lignin (R03919, EC 1.11.1.21). Catalysed by catalase-peroxidase: katG.
Itaconate <=> Itaconyl-CoA. ATP + Itaconate + CoA <=> ADP + Orthophosphate + Itaconyl-CoA (R02404, EC 6.2.1.5). Catalysed by succinyl-CoA synthetase alpha subunit: sucD; succinyl-CoA synthetase beta subunit: sucC.
Itaconate <=> Itaconyl-CoA. Succinyl-CoA + Itaconate <=> Succinate + Itaconyl-CoA (R02407, EC 2.8.3.-). Catalysed by itaconate CoA-transferase: PBP221_71770.
Glycerone phosphate <=> Methylglyoxal. Glycerone phosphate <=> Methylglyoxal + Orthophosphate (R01016, EC 4.2.3.3). Catalysed by methylglyoxal synthase: PBP221_22830.
2-Deoxy-5-keto-D-gluconic acid 6-phosphate <=> 2-Deoxy-5-keto-D-gluconic acid. 2-Deoxy-5-keto-D-gluconic acid + ATP <=> 2-Deoxy-5-keto-D-gluconic acid 6-phosphate + ADP (R05661, EC 2.7.1.92). Catalysed by 5-dehydro-2-deoxygluconokinase: iolC (PBP221_09960).
D-Ribulose 5-phosphate <=> D-Ribulose. ATP + D-Ribulose <=> ADP + D-Ribulose 5-phosphate (R01526, EC 2.7.1.16). Catalysed by ribulokinase: PBP221_05250.
GTP <=> Guanosine 3'-diphosphate 5'-triphosphate. ATP + GTP <=> AMP + Guanosine 3'-diphosphate 5'-triphosphate (R00429, EC 2.7.6.5). Catalysed by GTP pyrophosphokinase: PBP221_10400; GTP diphosphokinase / guanosine-3',5'-bis(diphosphate) 3'-diphosphatase: PBP221_07220.
Guanosine 3'-diphosphate 5'-triphosphate <=> Guanosine 3',5'-bis(diphosphate). Guanosine 3'-diphosphate 5'-triphosphate + H2O <=> Guanosine 3',5'-bis(diphosphate) + Orthophosphate (R03409, EC 3.6.1.11, 3.6.1.40). Catalysed by exopolyphosphatase / guanosine-5'-triphosphate,3'-diphosphate pyrophosphatase: ppx (PBP221_09580).
Guanosine 3',5'-bis(diphosphate) <=> GDP. Guanosine 3',5'-bis(diphosphate) + H2O <=> GDP + Diphosphate (R00336, EC 3.1.7.2). Catalysed by GTP diphosphokinase / guanosine-3',5'-bis(diphosphate) 3'-diphosphatase: PBP221_07220.
GDP <=> GTP. GTP + Pyruvate <=> GDP + Phosphoenolpyruvate (R00430, EC 2.7.1.40). Catalysed by pyruvate kinase: pyk.
GTP <=> 3',5'-Cyclic GMP. GTP <=> 3',5'-Cyclic GMP + Diphosphate (R00434, EC 4.6.1.1). Catalysed by adenylate cyclase: PBP221_38300, PBP221_52420.
Guanine <=> GMP. GMP + Diphosphate <=> Guanine + 5-Phospho-alpha-D-ribose 1-diphosphate (R01229, EC 2.4.2.8). Catalysed by hypoxanthine phosphoribosyltransferase: PBP221_28260.
Xanthine <=> Xanthosine 5'-phosphate. Xanthosine 5'-phosphate + Diphosphate <=> Xanthine + 5-Phospho-alpha-D-ribose 1-diphosphate (R02142, EC 2.4.2.8). Catalysed by hypoxanthine phosphoribosyltransferase: PBP221_28260.
Xanthosine 5'-phosphate <=> Xanthosine. Xanthosine 5'-phosphate + H2O <=> Xanthosine + Orthophosphate (R02719, EC 3.1.3.5). Catalysed by 5'-nucleotidase: PBP221_03850; 5'/3'-nucleotidase: surE.
Xanthosine <=> Xanthine. Xanthosine + Orthophosphate <=> Xanthine + alpha-D-Ribose 1-phosphate (R02297, EC 2.4.2.1). Catalysed by purine/pyrimidine-nucleoside phosphorylase: PBP221_71390.
dGTP <=> dGMP. dGTP + H2O <=> dGMP + Diphosphate (R01855, EC 3.6.1.-). Catalysed by XTP/dITP diphosphohydrolase: rdgB (PBP221_07170).
dGTP <=> Deoxyguanosine. dGTP + H2O <=> Deoxyguanosine + Triphosphate (R01856, EC 3.1.5.1). Catalysed by dGTPase: PBP221_29830.
Deoxyguanosine <=> dGMP. dGMP + H2O <=> Deoxyguanosine + Orthophosphate (R01968, EC 3.1.3.5). Catalysed by 5'-nucleotidase: PBP221_03850; 5'/3'-nucleotidase: surE.
Dihydrofolate <=> Folate. Dihydrofolate + NAD+ <=> Folate + NADH + H+ (R02235, EC 1.5.1.3). Catalysed by dihydrofolate reductase: PBP221_08420.
Folate <=> Tetrahydrofolate. Tetrahydrofolate + 2 NAD+ <=> Folate + 2 NADH + 2 H+ (R00937, EC 1.5.1.3). Catalysed by dihydrofolate reductase: PBP221_08420.
Tetrahydrofolate <=> 10-Formyltetrahydrofolate. 10-Formyltetrahydrofolate + H2O <=> Formate + Tetrahydrofolate (R00944, EC 3.5.1.10). Catalysed by formyltetrahydrofolate deformylase: purU (PBP221_03500), purU (PBP221_43220).
Folinic acid <=> 5,10-Methenyltetrahydrofolate. ATP + Folinic acid + H+ <=> ADP + Orthophosphate + 5,10-Methenyltetrahydrofolate (R02301, EC 6.3.3.2). Catalysed by 5-formyltetrahydrofolate cyclo-ligase: PBP221_31000.
Tetrahydrofolate <=> 10-Formyltetrahydrofolate. L-Methionyl-tRNA + 10-Formyltetrahydrofolate <=> Tetrahydrofolate + N-Formylmethionyl-tRNA (R03940, EC 2.1.2.9). Catalysed by methionyl-tRNA formyltransferase: fmt (PBP221_00300), PBP221_18400.
Tetrahydrofolate <=> 5,10-Methenyltetrahydrofolate. 5'-Phosphoribosylglycinamide + 5,10-Methenyltetrahydrofolate + H2O <=> 5'-Phosphoribosyl-N-formylglycinamide + Tetrahydrofolate (R04326, EC 2.1.2.2). Catalysed by phosphoribosylglycinamide formyltransferase 1: purN.
Folate <=> Tetrahydrofolate. Tetrahydrofolate + 2 NADP+ <=> Folate + 2 NADPH + 2 H+ (R00940, EC 1.5.1.3). Catalysed by dihydrofolate reductase: PBP221_08420.
Dihydrofolate <=> Folate. Dihydrofolate + NADP+ <=> Folate + NADPH + H+ (R02236, EC 1.5.1.3). Catalysed by dihydrofolate reductase: PBP221_08420.
L-Methionine <=> Methanethiol. O-Acetyl-L-homoserine + Methanethiol <=> L-Methionine + Acetate (R00651, EC 2.5.1.49). Catalysed by O-acetylhomoserine (thiol)-lyase: PBP221_10270.
Methanethiol <=> Hydrogen sulfide. Methanethiol + Oxygen + H2O <=> Hydrogen sulfide + Formaldehyde + Hydrogen peroxide (R01851, EC 1.8.3.4). Catalysed by methanethiol oxidase: PBP221_34140.
Thiosulfate <=> Sulfite. Thiosulfate + Cyanide ion <=> Sulfite + Thiocyanate (R01931, EC 2.8.1.1). Catalysed by thiosulfate/3-mercaptopyruvate sulfurtransferase: PBP221_36440.
Sulfate <=> Adenylyl sulfate. ADP + Sulfate <=> Orthophosphate + Adenylyl sulfate (R00530, EC 2.7.7.5). Catalysed by sulfate adenylyltransferase (ADP) / ATP adenylyltransferase: PBP221_71740.
Adenylyl sulfate <=> P1,P4-Bis(5'-adenosyl)tetraphosphate. Adenylyl sulfate + ATP <=> Sulfate + P1,P4-Bis(5'-adenosyl)tetraphosphate (R01618, EC 2.7.7.53). Catalysed by sulfate adenylyltransferase (ADP) / ATP adenylyltransferase: PBP221_71740.
P1,P4-Bis(5'-adenosyl)tetraphosphate <=> ADP. P1,P4-Bis(5'-adenosyl)tetraphosphate + H2O <=> 2 ADP (R00125, EC 3.6.1.41). Catalysed by bis(5'-nucleosyl)-tetraphosphatase (symmetrical): PBP221_25290.
AMP <=> Adenine. AMP + H2O <=> Adenine + D-Ribose 5-phosphate (R00182, EC 3.2.2.4). Catalysed by AMP nucleosidase: PBP221_36360.
AMP <=> Adenosine. ATP + Adenosine <=> ADP + AMP (R00185, EC 2.7.1.20). Catalysed by adenosine kinase: PBP221_28150.
Adenosine <=> Adenine. Adenosine + Orthophosphate <=> Adenine + alpha-D-Ribose 1-phosphate (R01561, EC 2.4.2.1). Catalysed by purine-nucleoside/S-methyl-5'-thioadenosine phosphorylase / adenosine deaminase: pgeF; purine/pyrimidine-nucleoside phosphorylase: PBP221_71390.

The pathway described above: Metabolic pathways - Paraburkholderia sp. 22B1P
KEGG pathway pazz01100
